164 (SBRG/bigg_models): Glyoxylate Metabolism
Organism: an organism or community that the file does not name
4 reactions and 3 genes.

- 2 Glyoxylate + H+ -> CO2 + 2-Hydroxy-3-oxopropanoate in the cytosol. Glyoxalate carboligase (EC 4.1.1.47), encoded by SFxv_0492.
- H+ + Glyoxylate + NADH -> NAD+ + Glycolate in the cytosol. Glycolate dehydrogenase (NAD) (EC 1.1.1.26, 1.1.1.29, 1.1.1.79), encoded by SFxv_3911.
- H+ + NADPH + Glyoxylate -> NADP+ + Glycolate in the cytosol. Glycolate dehydrogenase (NADP) (EC 1.1.1.79), encoded by SFxv_3911.
- (R)-Glycerate + ATP -> H+ + ADP + 3-Phospho-D-glycerate in the cytosol. Glycerate kinase (EC 2.7.1.31), encoded by SFxv_3471.